One subsystem of AGORA2 Escherichia coli O91 H21 str B2F1, a genome-scale metabolic model of Escherichia coli O91 H21 str B2F1, version 2.01: 18 reactions and 16 genes.

reaction | equation | compartment | EC | gene rule | PMID
L-aspartate oxidase | L-aspartate + H2O + O2 → Hydrogen peroxide + Ammonium + Oxaloacetate | cytosol | 1.4.3.16 | KEO_RS0123765 | -
L-aspartate oxidase | L-aspartate + Fumarate → H+ + Iminoaspartate + Succinate | cytosol | 1.4.3.16 | - | -
quinolinate synthase | Dihydroxyacetone phosphate + Iminoaspartate → 2 H2O + phosphate + quinolinate(2-) | cytosol | 4.1.99.- | 1078030.1.3004.peg | -
Nicotinate-Nucleotide Diphosphorylase (Carboxylating) | 2 H+ + 5-Phospho-alpha-D-ribose 1-diphosphate + quinolinate(2-) → CO2 + Nicotinate D-ribonucleotide + Diphosphate | cytosol | 2.4.2.19 | 1078030.1.3648.peg | -
Nicotinate-Nucleotide Adenylyltransferase | ATP + H+ + Nicotinate D-ribonucleotide → Deamino-NAD+ + Diphosphate | cytosol | 2.7.7.1, 2.7.7.18 | 1078030.1.2278.peg | -
NAD synthase (nh3) | ATP + Deamino-NAD+ + Ammonium → AMP + H+ + NAD+ + Diphosphate | cytosol | 6.3.1.5, 6.3.5.1 | 1078030.1.1800.peg | -
Nicotinate-nucleotide dimethylbenzimidazole phosphoribosyltransferase | 5,6-Dimethylbenzimidazole + Nicotinate D-ribonucleotide → N1-(5-Phospho-alpha-D-ribosyl)-5,6-dimethylbenzimidazole + H+ + Nicotinate | cytosol | 2.4.2.21 | KEO_RS0110920 | -
NAPRTase | H+ + Nicotinate + 5-Phospho-alpha-D-ribose 1-diphosphate → Nicotinate D-ribonucleotide + Diphosphate | cytosol | 2.4.2.11 | KEO_RS0113340 | -
Nicotinate D-Ribonucleotide Phosphohydrolase | H2O + Nicotinate D-ribonucleotide → Nicotinate D-ribonucleoside + phosphate | cytosol | 3.1.3.-, 3.1.3.5 | KEO_RS0102980 | -
nucleotide phosphatase | H+ + Nicotinate + alpha-D-Ribose 1-phosphate ⇌ Nicotinate D-ribonucleoside + phosphate | cytosol | 2.4.2.1 | KEO_RS0119640 | -
L-aspartate oxidase | L-aspartate + O2 → Hydrogen peroxide + H+ + Iminoaspartate | cytosol | 1.4.3.16 | 1078030.1.4578.peg | -
NAD Kinase | ATP + NAD+ → ADP + H+ + NADP+ | cytosol | 2.7.1.23 | KEO_RS0108845 | -
NAD kinase (dTTP) | dTTP + NAD+ → dTDP + H+ + NADP+ | cytosol | 2.7.1.23 | KEO_RS0108845 | -
nicotinamide-nucleotide adenylyltransferase | ATP + H+ + NMN → NAD+ + Diphosphate | cytosol | 2.7.7.1, 2.7.7.18 | KEO_RS0119610 | -
NMN phosphatase | ADP + H+ + NMN → ATP + N-Ribosylnicotinamide | cytosol | 3.1.3.2 | KEO_RS0119610 | -
Purine-Nucleoside Phosphorylase | phosphate + N-Ribosylnicotinamide ⇌ H+ + Nicotinamide + alpha-D-Ribose 1-phosphate | cytosol | 2.4.2.-, 2.4.2.1 | KEO_RS0119640 | -
nicotinamidase | H2O + Nicotinamide → Nicotinate + Ammonium | cytosol | 3.5.1.19 | KEO_RS0109165 | -
NAD(P) transhydrogenase (B-specific) | NAD+ + NADPH ⇌ NADH + NADP+ | cytosol | 1.6.1.1 | KEO_RS0114680 or KEO_RS0117495 or KEO_RS0117490 | -

Subsystem: NAD metabolism